One subsystem of output_orthofinder_from_HS (PaulineGHG/aucomana), a genome-scale metabolic model of an organism or community that the file does not name: 5 reactions and 7 genes.

- L-homoserine + succinyl-CoA → O-succinyl-L-homoserine + coenzyme A in the cytosol. homoserine O-succinyltransferase, encoded by EC042_4375.
- O-succinyl-L-homoserine + L-cysteine ⇌ L-cystathionine + H+ + succinate in the cytosol. O-succinylhomoserine (thiol)-lyase, encoded by EC042_4313.
- L-cystathionine + H2O → L-homocysteine + pyruvate + ammonium in the cytosol. MalY protein, encoded by (EC042_3297) or (EC042_1790).
- 5-methyltetrahydropteroyl tri-L-glutamate + L-homocysteine → tetrahydropteroyl tri-L-glutamate + L-methionine in the cytosol. 5-methyltetrahydropteroyltriglutamate-- homocysteine S-methyltransferase, encoded by (EC042_4381 and EC042_0756) or (EC042_4209).
- L-homocysteine + a 5-methyltetrahydrofolate → L-methionine + a tetrahydrofolate in the cytosol. methionine synthase, encoded by EC042_4381 and EC042_0756.

Subsystem: L-methionine biosynthesis I